Transport in Moraxella catarrhalis BBH18
Subsystem of 1236608.7 (emmamglass/PATHGENN), a genome-scale metabolic model of Moraxella catarrhalis BBH18. It holds 41 reactions.
The model file names no subsystems; reactions are grouped by the subsystem or pathway that their identifiers have in BiGG, VMH, KEGG or MetaCyc, so a group may be only a fragment of its pathway.

1. Abc-Type Manganese Permease Complex (rxn05149_c), EC 3.6.3.35, 3.A.1.15.-, 7.2.2.c
   Mn2+ [extracellular] + H2O [extracellular] + ATP [cytosol] <-> Mn2+ [cytosol] + ADP [cytosol] + Phosphate [cytosol] + H+ [cytosol]

2. Folate Transport (Plasma Membrane) (rxn29888_c)
   Folate [extracellular] <-> Folate [cytosol]

3. tryptophan uptake (rxn05222_c)
   L-Tryptophan [extracellular] <-> L-Tryptophan [cytosol]

4. JM_Cre_733 (rxn34088_c)
   Oxaloacetate [extracellular] + H+ [extracellular] + Citrate [extracellular] <-> Oxaloacetate [cytosol] + H+ [cytosol] + Citrate [cytosol]

5. Atp Phosphohydrolase (Polar-Amino-Acid-Importing) (rxn05169_c), EC 3.6.3.21
   L-Threonine [extracellular] + H2O [extracellular] + ATP [cytosol] -> ADP [cytosol] + Phosphate [cytosol] + H+ [cytosol] + L-Threonine [cytosol]

6. Vitamin B6 Transport (Plasma Membrane) (rxn13097_c)
   Pyridoxol [extracellular] <-> Pyridoxol [cytosol]

7. Light_rxn_2 (rxn31585_c)
   3 Phosphate [extracellular] + 3 ADP [cytosol] + 14 H+ [extracellular] <-> 3 H2O [cytosol] + 3 ATP [cytosol] + 11 H+ [cytosol]

8. Nonpolar-Amino-Acid-Transporting Atpase (rxn05165_c), EC 3.6.3.22
   L-Proline [extracellular] + H2O [extracellular] + ATP [cytosol] -> ADP [cytosol] + Phosphate [cytosol] + H+ [cytosol] + L-Proline [cytosol]

9. calcium (Ca+2) transport via diffusion (extracellular to periplasm) (rxn08186_c)
   Ca2+ [extracellular] <-> Ca2+ [cytosol]

10. Pantothenate transport via diffusion (extracellular to periplasm) (rxn09166_c)
   PAN [extracellular] <-> PAN [cytosol]

11. Riboflavin permease (rxn05224_c)
   Riboflavin [extracellular] <-> Riboflavin [cytosol]

12. Thiamine Transport Via Abc System (rxn05177_c), EC 7.6.2.p
   Thiamin [extracellular] + H2O [extracellular] + ATP [cytosol] -> ADP [cytosol] + Phosphate [cytosol] + H+ [cytosol] + Thiamin [cytosol]

13. Chloride/Proton Antiport (rxn08233_c)
   2 Cl- [extracellular] + H+ [extracellular] <-> H+ [cytosol] + 2 Cl- [cytosol]

14. Light_rxn_1 (rxn31584_c)
   2 NADPH [cytosol] + O2 [cytosol] + 14 H+ [cytosol] -> 2 H2O [extracellular] + 2 NADP [cytosol] + 12 H+ [extracellular]

15. Cotransport of L-histidine and H+ (rxn44825_c)
   2 L-Histidine [extracellular] + 2 H+ [extracellular] <-> 2 H+ [cytosol] + 2 L-Histidine [cytosol]

16. Nicotinamide Transport (rxn10867_c)
   Nicotinamide [extracellular] <-> Nicotinamide [cytosol]

17. nitrate transport in via proton symport (rxn05627_c)
   Nitrate [extracellular] + H+ [extracellular] <-> H+ [cytosol] + Nitrate [cytosol]

18. Mg2+-Importing Atpase (rxn08924_c), EC 3.6.3.2, 7.2.2.m
   Mg [extracellular] + H2O [extracellular] + ATP [cytosol] -> ADP [cytosol] + Phosphate [cytosol] + H+ [cytosol] + Mg [cytosol]

19. Cotransport of L-methionine and H+ (rxn47471_c)
   2 L-Methionine [extracellular] + 2 H+ [extracellular] <-> 2 L-Methionine [cytosol] + 2 H+ [cytosol]

20. nitrite Reductase (Ubiquinole-8, periplasm) (rxn09018_c)
   3 Ubiquinol-8 [extracellular] + H+ [extracellular] + Nitrite [extracellular] -> 2 H2O [cytosol] + NH3 [cytosol] + 3 Ubiquinone-8 [cytosol]

21. deoxycytidine transport via diffusion (extracellular to periplasm) (rxn08317_c)
   Deoxycytidine [extracellular] <-> Deoxycytidine [cytosol]

22. Cotransport of L-leucine and H+ (rxn46214_c)
   2 L-Leucine [extracellular] + 2 H+ [extracellular] <-> 2 H+ [cytosol] + 2 L-Leucine [cytosol]

23. Oxaloacetate Decarboxylase (na pump) (rxn30509_c)
   Oxaloacetate [extracellular] + H+ [extracellular] + 2 Na+ [extracellular] <-> CO2 [cytosol] + Pyruvate [cytosol] + 2 Na+ [cytosol]

24. Fructose transport via PEP:Pyr PTS (f6p generating) (periplasm) (rxn08535_c)
   D-Fructose [extracellular] + Phosphoenolpyruvate [cytosol] -> Pyruvate [cytosol] + D-fructose-6-phosphate [cytosol]

25. TRANS-RXN0-240.cp (rxn29122_c)
   BIOT [extracellular] <-> BIOT [cytosol]

26. Cotransport of L-cysteine and H+ (rxn47074_c)
   2 H+ [extracellular] + 2 L-Cysteine [extracellular] <-> 2 H+ [cytosol] + 2 L-Cysteine [cytosol]

27. inosine transport via diffusion (extracellular to periplasm) (rxn08754_c)
   Inosine [extracellular] <-> Inosine [cytosol]

28. Cotransport of L-phenylalanine and H+ (rxn40745_c)
   2 L-Phenylalanine [extracellular] + 2 H+ [extracellular] <-> 2 L-Phenylalanine [cytosol] + 2 H+ [cytosol]

29. Rxnbwi-115367.Ce (rxn05166_c)
   Co2+ [extracellular] + H2O [extracellular] + ATP [cytosol] <-> ADP [cytosol] + Phosphate [cytosol] + H+ [cytosol] + Co2+ [cytosol]

30. L-tyrosine transport via diffusion (extracellular to periplasm) (rxn09339_c)
   L-Tyrosine [extracellular] <-> L-Tyrosine [cytosol]

31. Nonpolar-Amino-Acid-Transporting Atpase (rxn05168_c), EC 3.6.3.22
   L-Valine [extracellular] + H2O [extracellular] + ATP [cytosol] -> ADP [cytosol] + Phosphate [cytosol] + H+ [cytosol] + L-Valine [cytosol]

32. Trithionate Reductase (rxn30532_c)
   Trithionate [extracellular] + Ubiquinol-8 [extracellular] <-> Sulfite [cytosol] + H2S2O3 [cytosol] + Ubiquinone-8 [cytosol]

33. D-Glucose Transport Via Pep:Pyr Pts (rxn05226_c)
   D-Glucose [extracellular] + Phosphoenolpyruvate [cytosol] -> Pyruvate [cytosol] + D-glucose-6-phosphate [cytosol]

34. Cotransport of L-glycine and H+ (rxn42058_c)
   2 Glycine [extracellular] + 2 H+ [extracellular] <-> 2 Glycine [cytosol] + 2 H+ [cytosol]

35. L-Lysine Transport Out Via Proton Antiport Reversible (rxn05305_c)
   L-Lysine [extracellular] + H+ [extracellular] <-> L-Lysine [cytosol] + H+ [cytosol]

36. Cotransport of L-serine and H+ (rxn42988_c)
   2 L-Serine [extracellular] + 2 H+ [extracellular] <-> 2 L-Serine [cytosol] + 2 H+ [cytosol]

37. Trans-Rxnbwi-115362.Ce.Maizeexp.Asn_Asn (rxn05220_c)
   L-Asparagine [extracellular] <-> L-Asparagine [cytosol]

38. sodium independent glutamine/arginine exchange (rxn27379_c)
   L-Arginine [extracellular] + L-Glutamine [extracellular] <-> L-Arginine [cytosol] + L-Glutamine [cytosol]

39. aspartate-glutamate peroxisomal shuttle (rxn09865_c)
   L-Glutamate [extracellular] + L-Aspartate [extracellular] <-> L-Glutamate [cytosol] + L-Aspartate [cytosol]

40. L-isoleucine transport via diffusion (extracellular to periplasm) (rxn08747_c)
   L-Isoleucine [extracellular] <-> L-Isoleucine [cytosol]

41. Cotransport of L-alanine and H+ (rxn47859_c)
   2 L-Alanine [extracellular] + 2 H+ [extracellular] <-> 2 L-Alanine [cytosol] + 2 H+ [cytosol]